A KEGG organism pathway
Organism: Arcobacter ellisii (Prokaryotes > Bacteria > Campylobacterota > Arcobacter)
Projected from a reference pathway through KEGG orthologs, so not all of it need apply to this organism.

Reaction sequence 1 (genes listed for only part of it)
Step 1: Sulfate => Adenylyl sulfate. ATP + Sulfate <=> Diphosphate + Adenylyl sulfate (R00529, EC 2.7.7.4). Catalysed by sulfate adenylyltransferase subunit 1: cysN (AELL_2815); sulfate adenylyltransferase subunit 2: cysD (AELL_2814).
Step 2: Adenylyl sulfate => 3'-Phosphoadenylyl sulfate. Reaction R00509. No gene is listed for this step.
Step 3: 3'-Phosphoadenylyl sulfate => Sulfite. Thioredoxin + 3'-Phosphoadenylyl sulfate <=> Thioredoxin disulfide + Sulfite + Adenosine 3',5'-bisphosphate (R02021, EC 1.8.4.8). Catalysed by phosphoadenosine phosphosulfate reductase: cysH (AELL_2813).
Step 4: Sulfite => Hydrogen sulfide. Hydrogen sulfide + 6 Oxidized ferredoxin + 3 H2O <=> Sulfite + 6 Reduced ferredoxin + 6 H+ (R00859, EC 1.8.7.1). Catalysed by sulfite reductase (ferredoxin): nirA (AELL_2499), cysI (AELL_2816).

Further reactions
Thiosulfate => Tetrathionate. 2 Thiosulfate + 2 Ferricytochrome c <=> Tetrathionate + 2 Ferrocytochrome c (R00029, EC 1.8.2.2). Catalysed by thiosulfate dehydrogenase: AELL_1046.
Thiosulfate => Sulfate. Thiosulfate + 5 H2O + 8 Ferricytochrome c <=> 2 Sulfate + 8 Ferrocytochrome c + 10 H+ (R10151). Catalysed by L-cysteine S-thiosulfotransferase: soxA (AELL_0711); L-cysteine S-thiosulfotransferase: soxX (AELL_0708); S-sulfosulfanyl-L-cysteine sulfohydrolase: soxB (AELL_0713); sulfane dehydrogenase subunit SoxC: soxC (AELL_0706); sulfur-oxidizing protein SoxY: soxY (AELL_0709); sulfur-oxidizing protein SoxZ: soxZ (AELL_0710); S-disulfanyl-L-cysteine oxidoreductase SoxD: soxD (AELL_0707).
Hydrogen sulfide => Sulfur. Hydrogen sulfide + 2 Ferricytochrome c <=> Sulfur + 2 Ferrocytochrome c + 2 H+ (R09499, EC 1.8.2.3). Catalysed by sulfide dehydrogenase [flavocytochrome c] flavoprotein chain: AELL_1865; cytochrome subunit of sulfide dehydrogenase: AELL_1864.
Hydrogen sulfide => L-Cysteine. O-Acetyl-L-serine + Hydrogen sulfide <=> L-Cysteine + Acetate (R00897, EC 2.5.1.47). Catalysed by cysteine synthase: cysK (AELL_2811).

This pathway is Sulfur cycle - Arcobacter ellisii.
KEGG pathway aell01320
Class: Pathway map

Modules complete in this genome
Cysteine biosynthesis, serine => cysteine (M00021)
Sulfur oxidation, SOX system, thiosulfate => sulfate (M00595)
Sulfide oxidation, sulfide => sulfur (M00985)
